Threonine and Lysine Metabolism in an organism or community that the file does not name
Subsystem of SRR9206473.asm1 (Gibbons-Lab/2021_microbiome_course_data), a genome-scale metabolic model of an organism or community that the file does not name. It holds 15 reactions and 20 genes.
The model file names no subsystems; reactions are grouped by the subsystem or pathway that their identifiers have in BiGG, VMH, KEGG or MetaCyc, so a group may be only a fragment of its pathway.

- L-Aspartate + ATP <=> 4-Phospho-L-aspartate + ADP in the cytosol. Aspartate kinase (EC 2.7.2.4), encoded by k141_1575_12 or k141_1916_62.
- L-Aspartate 4-semialdehyde + NADP+ + Phosphate <=> 4-Phospho-L-aspartate + H+ + NADPH in the cytosol. Aspartate-semialdehyde dehydrogenase (EC 1.2.1.11), encoded by k141_3471_21.
- L-Allo-threonine + NADP+ <=> L-2-Amino-3-oxobutanoate + H+ + NADPH in the cytosol. L-allo-threonine dehydrogenase (EC 1.1.1.381), encoded by k141_1895_40.
- L-Homoserine + NADP+ <=> L-Aspartate 4-semialdehyde + H+ + NADPH in the cytosol. Homoserine dehydrogenase (NADPH) (EC 1.1.1.3), encoded by k141_1575_12.
- L-Aspartate 4-semialdehyde + Pyruvate => 2,3-Dihydrodipicolinate + 2 H2O + H+ in the cytosol. Dihydrodipicolinate synthase, encoded by k141_2815_40.
- 2,3-Dihydrodipicolinate + H+ + NADPH => NADP+ + 2,3,4,5-Tetrahydrodipicolinate in the cytosol. Dihydrodipicolinate reductase (NADPH) (EC 1.3.1.26), encoded by k141_1930_67.
- H2O + Succinyl-CoA + 2,3,4,5-Tetrahydrodipicolinate => CoA + N-Succinyl-2-L-amino-6-oxoheptanedioate in the cytosol. Tetrahydrodipicolinate succinylase (EC 2.3.1.117), encoded by k141_4287_69.
- 2-Oxoglutarate + N-Succinyl-LL-2,6-diaminoheptanedioate <=> L-Glutamate + N-Succinyl-2-L-amino-6-oxoheptanedioate in the cytosol. Succinyldiaminopimelate transaminase (EC 2.6.1.17), encoded by k141_1106_1 or k141_1575_24 or k141_3259_10 or k141_3423_124 or k141_905_13.
- H2O + N-Succinyl-LL-2,6-diaminoheptanedioate => LL-2,6-Diaminoheptanedioate + Succinate in the cytosol. Succinyl-diaminopimelate desuccinylase (EC 3.5.1.18), encoded by k141_1218_140 or k141_2835_60.
- LL-2,6-Diaminoheptanedioate <=> Meso-2,6-Diaminoheptanedioate in the cytosol. Diaminopimelate epimerase (EC 5.1.1.7), encoded by k141_4287_46.
- Meso-2,6-Diaminoheptanedioate + H+ => CO2 + L-Lysine in the cytosol. Diaminopimelate decarboxylase (EC 4.1.1.20), encoded by k141_1916_63.
- H+ + L-Lysine => 1,5-Diaminopentane + CO2 in the cytosol. Lysine decarboxylase (EC 4.1.1.18), encoded by k141_2485_8.
- L-Allo-threonine => Acetaldehyde + Glycine in the cytosol. L-allo-Threonine Aldolase, encoded by k141_3426_56 or k141_4264_30.
- H2O + O-Phospho-L-homoserine => Phosphate + L-Threonine in the cytosol. Threonine synthase (EC 4.2.3.1), encoded by k141_1575_10.
- L-Threonine => Acetaldehyde + Glycine in the cytosol. Threonine aldolase (EC 4.1.2.48, 4.1.2.5), encoded by k141_3426_56 or k141_4264_30.

Genes: k141_3471_21, k141_1575_12, k141_1916_62, k141_1895_40, k141_1916_63, k141_4287_46, k141_1930_67, k141_2815_40, k141_2485_8, k141_1218_140, k141_2835_60, k141_1106_1, k141_1575_24, k141_3259_10, k141_3423_124, k141_905_13, k141_4287_69, k141_3426_56, k141_4264_30, k141_1575_10